PWY-8142 in Isoalcanivorax pacificus
Subsystem of Alcanivorax-pacificus (paromita98/RECONSTRUCTION-OF-GENOME-SCALE-METABOLIC-MODEL), a genome-scale metabolic model of Isoalcanivorax pacificus. It holds 5 reactions.

reaction | equation | compartment | EC | gene rule | PMID
D-Glucono-1,5-lactone lactonohydrolase | H2O + Gluconolactone → H+ + GLCN | cytosol | 3.1.1.17 | - | -
L-Arabinono-1,5-lactone lactonohydrolase | H2O + L-Arabinono-1,5-lactone → H+ + L-Arabinonate | cytosol | 3.1.1.17 | - | -
L-Gulono-1,4-lactone lactonohydrolase | H2O + L-Gulonolactone ⇌ H+ + Gulonate | cytosol | 3.1.1.17 | - | -
epsilon-Caprolactone lactonohydrolase | H2O + 2-Oxepanone → H+ + 6-Hydroxyhexanoate | cytosol | 3.1.1.17 | - | -
L-Dehydroascorbate lactonohydrolase | H2O + Dehydroascorbate → 2,3-Dioxo-L-gulonate | cytosol | 3.1.1.17 | - | -